One subsystem of Geobacillus thermoglucosidasius genome-scale model (biosustain/p-thermo), a genome-scale metabolic model of an organism or community that the file does not name: 115 reactions and 124 genes.

reaction | equation | compartment | EC | gene rule | PMID
R01251 | NADP+ + 2-Pyrrolidinecarboxylic acid <=> (S)-1-Pyrroline-5-carboxylate + Reduced nicotinamide adenine dinucleotide phosphate + H+ | cytosol | 1.5.1.2 | Gthg02543 | -
R00114 | Reduced nicotinamide adenine dinucleotide phosphate + Oxoglutaric acid + H+ + L-Glutamine <=> NADP+ + 2 Glutamate | cytosol | 1.4.1.13 | Gthg04662 or Gthg01048 or Gthg01047 | -
R00239 | Glutamate + tRNA(Glu) <=> L-Glutamate 5-phosphate + ADP | cytosol | 2.7.2.11 | Gthg02266 | -
R03313 | L-Glutamate 5-phosphate + Reduced nicotinamide adenine dinucleotide phosphate + H+ <=> L-Glutamate 5-semialdehyde + Orthophosphoric acid + NADP+ | cytosol | 1.2.1.41 | Gthg02267 | -
R03314 | L-Glutamate 5-semialdehyde <=> (S)-1-Pyrroline-5-carboxylate + H2O | cytosol | - | - | -
R01248 | 2-Pyrrolidinecarboxylic acid + Nadide <=> (S)-1-Pyrroline-5-carboxylate + Reduced nicotinamide adenine dinucleotide + H+ | cytosol | 1.5.1.2 | Gthg02543 | -
R00732 | L-Arogenate + Nadide <=> CO2 + Reduced nicotinamide adenine dinucleotide + Tyrosine + H+ | cytosol | 1.3.1.43, 1.3.1.79 | Gthg02386 | -
R01061 | Nadide + Glyceraldehyde 3-phosphate + Orthophosphoric acid <=> D-Glycerate 1,3-diphosphate + Reduced nicotinamide adenine dinucleotide + H+ | cytosol | 1.2.1.12, 1.2.1.59 | Gthg02985 or Gthg03410 | -
R01063 | NADP+ + Glyceraldehyde 3-phosphate + Orthophosphoric acid <=> D-Glycerate 1,3-diphosphate + Reduced nicotinamide adenine dinucleotide phosphate + H+ | cytosol | 1.2.1.13, 1.2.1.59 | Gthg02985 | -
R01512 | D-Glycerate 1,3-diphosphate + ADP <=> tRNA(Glu) + 3-Phosphoglycerate | cytosol | 2.7.2.3 | Gthg03409 | -
R01513 | 3-Phosphoglycerate + Nadide <=> 3-Phosphonooxypyruvic acid + Reduced nicotinamide adenine dinucleotide + H+ | cytosol | 1.1.1.95 | Gthg02454 or Gthg02086 or Gthg04698 or Gthg04537 | -
R01158 | 2 Nadide + H2O + L-Histidinol <=> (S)-alpha-Amino-1H-imidazole-4-propionic acid + 2 Reduced nicotinamide adenine dinucleotide + 2 H+ | cytosol | 1.1.1.23 | Gthg03429 | -
R01728 | Nadide + Prephenic acid <=> p-Hydroxyphenylpyruvic acid + CO2 + Reduced nicotinamide adenine dinucleotide + H+ | cytosol | 1.3.1.12 | Gthg02386 | -
R01773 | Reduced nicotinamide adenine dinucleotide + Aspartate beta-semialdehyde + H+ <=> Nadide + 2-Amino-4-hydroxybutyric acid | cytosol | 1.1.1.3 | Gthg03270 | -
R01771 | 2-Amino-4-hydroxybutyric acid + tRNA(Glu) <=> O-Phospho-L-homoserine + ADP | cytosol | 2.7.1.39 | Gthg03268 | -
R01466 | O-Phospho-L-homoserine + H2O <=> 2-Amino-3-hydroxybutyric acid + Orthophosphoric acid | cytosol | 4.2.3.1 | Gthg03701 or Gthg03269 | -
R00996 | 2-Amino-3-hydroxybutyric acid <=> 2-Oxobutyric acid + Ammonia | cytosol | 4.3.1.19 | Gthg03162 or Gthg01964 or Gthg01509 or Gthg01963 | -
R01001 | L-Cystathionine + H2O <=> 2-Oxobutyric acid + Ammonia + L-Cysteine | cytosol | 4.4.1.1 | Gthg02771 | -
R00897 | O3-Acetyl-L-serine + Hydrogen sulfide <=> Ethanoic acid + L-Cysteine | cytosol | 2.5.1.47, 2.5.1.65 | Gthg03634 or Gthg02772 or Gthg04416 or Gthg03876 or Gthg02061 | -
R00669 | H2O + N2-Acetyl-L-ornithine <=> Ethanoic acid + (S)-2,5-Diaminovaleric acid | cytosol | 3.5.1.14, 3.5.1.16 | Gthg03683 or Gthg04424 | -
R02733 | H2O + N2-Acetyl-LL-2,6-diaminopimelate <=> LL-2,6-Diaminoheptanedioate + Ethanoic acid | cytosol | 3.5.1.47 | Gthg00549 | -
R10305 | O3-Acetyl-L-serine + L-2-Amino-4-mercaptobutyric acid <=> L-Cystathionine + Ethanoic acid | cytosol | - | Gthg02771 | -
R01286 | H2O + L-Cystathionine <=> L-2-Amino-4-mercaptobutyric acid + Ammonia + Pyruvic acid | cytosol | 4.4.1.8 | Gthg00381 or Gthg02771 | -
R00946 | 5-Methyltetrahydrofolate + L-2-Amino-4-mercaptobutyric acid <=> Tetrahydrofolate + Methionine | cytosol | 2.1.1.13 | Gthg00269 or Gthg00270 | -
R00177 | tRNA(Glu) + Methionine + H2O <=> S-Adenosylmethionine + Diphosphoric acid + Orthophosphoric acid | cytosol | 2.5.1.6 | Gthg03097 | -
R00483 | tRNA(Glu) + Ammonia + 2-Aminosuccinic acid <=> 2-Aminosuccinamic acid + Diphosphoric acid + Adenosine 5’-monophosphate | cytosol | 6.3.1.1, 6.3.5.4 | Gthg00241 or Gthg03096 | -
R01071 | 5-Phosphoribosyl 1-pyrophosphate + tRNA(Glu) <=> Diphosphoric acid + N1-(5-Phospho-D-ribosyl)-ATP | cytosol | 2.4.2.17 | Gthg03430 | -
R01073 | N-(5-Phosphoribosyl)anthranilic acid + Diphosphoric acid <=> 5-Phosphoribosyl 1-pyrophosphate + Anthranilate | cytosol | 2.4.2.18 | Gthg02392 | -
R01049 | D-Ribose 5-phosphate + tRNA(Glu) <=> 5-Phosphoribosyl 1-pyrophosphate + Adenosine 5’-monophosphate | cytosol | 2.7.6.1 | Gthg03900 | -
R01954 | 2-Aminosuccinic acid + L-Citrulline + tRNA(Glu) <=> Diphosphoric acid + L-Argininosuccinic acid + Adenosine 5’-monophosphate | cytosol | 6.3.4.5 | Gthg03016 | -
R04035 | N1-(5-Phospho-D-ribosyl)-ATP + H2O <=> Diphosphoric acid + Phosphoribosyl-AMP | cytosol | 3.6.1.31 | Gthg03424 | -
R04037 | H2O + Phosphoribosyl-AMP <=> N-(5’-Phosphoribosylformimino)-5-amino-1-(5’’-phosphoribosyl)-4-imidazolecarboxamide | cytosol | 3.5.4.19 | Gthg03424 | -
R04640 | N-(5’-Phosphoribosylformimino)-5-amino-1-(5’’-phosphoribosyl)-4-imidazolecarboxamide <=> Phosphoribulosyl-formimino-AICAR-phosphate | cytosol | 5.3.1.16 | Gthg03426 | -
R04558 | Phosphoribulosyl-formimino-AICAR-phosphate + L-Glutamine <=> 1-(5’-Phosphoribosyl)-5-amino-4-imidazolecarboxamide + D-erythro-1-(Imidazol-4-yl)glycerol 3-phosphate + Glutamate | cytosol | 2.4.2.-, 4.1.3.- | Gthg03425 or Gthg03427 | 11264293
R00253 | Ammonia + tRNA(Glu) + Glutamate <=> ADP + Orthophosphoric acid + L-Glutamine | cytosol | 6.3.1.2 | Gthg00901 | -
R00986 | (3R,4R)-3-[(1-Carboxyethenyl)oxy]-4-hydroxycyclohexa-1,5-diene-1-carboxylate + L-Glutamine <=> Anthranilate + Glutamate + Pyruvic acid | cytosol | 4.1.3.27 | Gthg03874 or Gthg02393 | -
R00220 | L-2-Amino-3-hydroxypropionic acid <=> Ammonia + Pyruvic acid | cytosol | 4.3.1.17, 4.3.1.19 | Gthg03162 or Gthg01964 or Gthg03170 or Gthg03169 or Gthg01509 or Gthg01963 | -
R00226 | 2 Pyruvic acid <=> (2S)-2-Hydroxy-2-methyl-3-oxobutanoate + CO2 | cytosol | 2.2.1.6 | Gthg02904 or Gthg04521 or Gthg02903 | -
R05071 | (2S)-2-Hydroxy-2-methyl-3-oxobutanoate <=> 3-Hydroxy-3-methyl-2-oxobutanoic acid | cytosol | 1.1.1.86, 5.4.99.3 | Gthg02902 | -
R04440 | 3-Hydroxy-3-methyl-2-oxobutanoic acid + Reduced nicotinamide adenine dinucleotide phosphate + H+ <=> NADP+ + (2R)-2,3-Dihydroxy-3-methylbutanoate | cytosol | 1.1.1.86 | Gthg02902 | -
R04441 | (2R)-2,3-Dihydroxy-3-methylbutanoate <=> 3-Methyl-2-oxobutyric acid + H2O | cytosol | 4.2.1.9 | Gthg02263 | -
R01213 | 3-Methyl-2-oxobutyric acid + Acetyl-CoA + H2O <=> (2S)-2-Hydroxy-2-isopropylsuccinic acid + CoA-SH | cytosol | 2.3.3.13 | Gthg02901 | -
R00259 | Acetyl-CoA + Glutamate <=> N-Acetyl-L-glutamate + CoA-SH | cytosol | 2.3.1.1 | Gthg00306 | -
R00351 | 2-Hydroxy-1,2,3-propanetricarboxylic acid + CoA-SH <=> H2O + Acetyl-CoA + keto-Oxaloacetate | cytosol | 2.3.3.1, 2.3.3.3, 2.3.3.16 | Gthg02994 | -
R00586 | L-2-Amino-3-hydroxypropionic acid + Acetyl-CoA <=> O3-Acetyl-L-serine + CoA-SH | cytosol | 2.3.1.30 | Gthg03833 | -
R01777 | 2-Amino-4-hydroxybutyric acid + Succinyl coenzyme A <=> O4-Succinyl-L-homoserine + CoA-SH | cytosol | 2.3.1.46 | Gthg01474 | -
R04364 | H2O + Acetyl-CoA + delta1-Piperidine-2,6-dicarboxylate <=> CoA-SH + L-2-Acetamido-6-oxoheptanedioate | cytosol | 2.3.1.89, 2.3.1.- | Gthg00548 | -
R04467 | Glutamate + L-2-Acetamido-6-oxoheptanedioate <=> Oxoglutaric acid + N2-Acetyl-LL-2,6-diaminopimelate | cytosol | 2.6.1.- | Gthg00000 | -
R00267 | NADP+ + 1-Hydroxypropane-1,2,3-tricarboxylic acid <=> CO2 + Reduced nicotinamide adenine dinucleotide phosphate + Oxoglutaric acid + H+ | cytosol | 1.1.1.42 | Gthg02993 | -
R00355 | Oxoglutaric acid + 2-Aminosuccinic acid <=> Glutamate + keto-Oxaloacetate | cytosol | 2.6.1.1 | Gthg02360 | -
R00694 | (S)-alpha-Amino-beta-phenylpropionic acid + Oxoglutaric acid <=> Phenylpyruvic acid + Glutamate | cytosol | 2.6.1.1, 2.6.1.5, 2.6.1.9, 2.6.1.57 | Gthg04174 or Gthg03232 or Gthg02360 or Gthg02387 or Gthg00536 or Gthg00466 | -
R01373 | Phenylpyruvic acid + CO2 + H2O <=> Prephenic acid | cytosol | 4.2.1.51, 4.2.1.91 | Gthg02838 | -
R01715 | (3R,4R)-3-[(1-Carboxyethenyl)oxy]-4-hydroxycyclohexa-1,5-diene-1-carboxylate <=> Prephenic acid | cytosol | 5.4.99.5 | Gthg03050 or Gthg02394 or Gthg02839 | -
R01731 | Prephenic acid + 2-Aminosuccinic acid <=> keto-Oxaloacetate + L-Arogenate | cytosol | 2.6.1.57, 2.6.1.78 | Gthg03232 or Gthg00536 | -
R00344 | Pyruvic acid + tRNA(Glu) + HCO3- <=> ADP + Orthophosphoric acid + keto-Oxaloacetate | cytosol | 6.4.1.1 | Gthg00592 | -
R00582 | H2O + O-Phospho-L-serine <=> Orthophosphoric acid + L-2-Amino-3-hydroxypropionic acid | cytosol | 3.1.3.3 | Gthg01780 | -
R00945 | L-2-Amino-3-hydroxypropionic acid + H2O <=> 5,10-Methylene-THF + Gly | cytosol | 2.1.2.1 | Gthg04120 | -
R02722 | (1S,2R)-1-C-(Indol-3-yl)glycerol 3-phosphate + L-2-Amino-3-hydroxypropionic acid <=> Glyceraldehyde 3-phosphate + Tryptophan + H2O | cytosol | 4.2.1.20 | Gthg02389 or Gthg02388 | -
R01015 | 3-Hydroxy-2-oxopropyl phosphate <=> Glyceraldehyde 3-phosphate | cytosol | 5.3.1.1 | Gthg03408 | -
R01070 | beta-D-Fructose 1,6-bisphosphate <=> Glyceraldehyde 3-phosphate + 3-Hydroxy-2-oxopropyl phosphate | cytosol | 4.1.2.13 | Gthg04098 | -
R01641 | Sedoheptulose 7-phosphate + Glyceraldehyde 3-phosphate <=> D-Ribose 5-phosphate + D-Xylulose 5-phosphate | cytosol | 2.2.1.1 | Gthg00906 | -
R01056 | D-Ribose 5-phosphate <=> D-Ribulose 5-phosphate | cytosol | 5.3.1.6 | Gthg04118 | -
R01529 | D-Ribulose 5-phosphate <=> D-Xylulose 5-phosphate | cytosol | 5.1.3.1 | Gthg00701 | -
R01830 | Glyceraldehyde 3-phosphate + beta-D-Fructose 6-phosphate <=> D-Xylulose 5-phosphate + D-Erythrose 4-phosphate | cytosol | 2.2.1.1 | Gthg00906 | -
R01826 | H2O + D-Erythrose 4-phosphate + Phosphoenolpyruvic acid <=> 3-Deoxy-D-arabino-hept-2-ulosonate 7-phosphate + Orthophosphoric acid | cytosol | 2.5.1.54 | Gthg03050 | -
R03083 | 3-Deoxy-D-arabino-hept-2-ulosonate 7-phosphate <=> 3-Dehydroquinic acid + Orthophosphoric acid | cytosol | 4.2.3.4 | Gthg02395 | -
R03084 | 3-Dehydroquinic acid <=> 3-Dehydroshikimate + H2O | cytosol | 4.2.1.10 | Gthg02624 | -
R02413 | 3,4,5-Trihydroxy-1-cyclohexenecarboxylic acid + NADP+ <=> 3-Dehydroshikimate + Reduced nicotinamide adenine dinucleotide phosphate + H+ | cytosol | 1.1.1.25, 1.1.1.282 | Gthg02756 | -
R01775 | Reduced nicotinamide adenine dinucleotide phosphate + Aspartate beta-semialdehyde + H+ <=> 2-Amino-4-hydroxybutyric acid + NADP+ | cytosol | 1.1.1.3 | Gthg03270 | -
R02291 | L-4-Aspartyl phosphate + Reduced nicotinamide adenine dinucleotide phosphate + H+ <=> NADP+ + Aspartate beta-semialdehyde + Orthophosphoric acid | cytosol | 1.2.1.11 | Gthg00801 | -
R10147 | Aspartate beta-semialdehyde + Pyruvic acid <=> (2S,4S)-4-Hydroxy-2,3,4,5-tetrahydrodipicolinate + H2O | cytosol | 4.3.3.7 | Gthg03351 or Gthg00803 | -
R04198 | delta1-Piperidine-2,6-dicarboxylate + Nadide <=> (2S,4S)-4-Hydroxy-2,3,4,5-tetrahydrodipicolinate + Reduced nicotinamide adenine dinucleotide + H+ | cytosol | 1.17.1.8 | Gthg02372 | -
R04199 | (2S,4S)-4-Hydroxy-2,3,4,5-tetrahydrodipicolinate + Reduced nicotinamide adenine dinucleotide phosphate + H+ <=> NADP+ + delta1-Piperidine-2,6-dicarboxylate | cytosol | 1.17.1.8 | Gthg02372 | -
R01398 | Bicarbonate + (S)-2,5-Diaminovaleric acid <=> L-Citrulline + Orthophosphoric acid | cytosol | 2.1.3.3 | Gthg00311 | -
R01714 | O5-(1-Carboxyvinyl)-3-phosphoshikimate <=> (3R,4R)-3-[(1-Carboxyethenyl)oxy]-4-hydroxycyclohexa-1,5-diene-1-carboxylate + Orthophosphoric acid | cytosol | 4.2.3.5 | Gthg02396 | -
R00985 | Ammonia + (3R,4R)-3-[(1-Carboxyethenyl)oxy]-4-hydroxycyclohexa-1,5-diene-1-carboxylate <=> Anthranilate + Pyruvic acid + H2O | cytosol | 4.1.3.27 | Gthg03874 or Gthg02393 | -
R08648 | Pyruvic acid + 2-Oxobutyric acid <=> CO2 + (S)-2-Aceto-2-hydroxybutanoate | cytosol | 2.2.1.6 | Gthg04521 or Gthg02903 or Gthg02904 | -
R05069 | (S)-2-Aceto-2-hydroxybutanoate <=> (R)-3-Hydroxy-3-methyl-2-oxopentanoate | cytosol | 1.1.1.86, 5.4.99.3 | Gthg02902 | -
R05068 | (R)-3-Hydroxy-3-methyl-2-oxopentanoate + Reduced nicotinamide adenine dinucleotide phosphate + H+ <=> NADP+ + (R)-2,3-Dihydroxy-3-methylpentanoate | cytosol | 1.1.1.86 | Gthg02902 | -
R05070 | (R)-2,3-Dihydroxy-3-methylpentanoate <=> (3S)-3-Methyl-2-oxopentanoate + H2O | cytosol | 4.2.1.9 | Gthg02263 | -
R02199 | (3S)-3-Methyl-2-oxopentanoate + Glutamate <=> Oxoglutaric acid + 2-Amino-3-methylvaleric acid | cytosol | 2.6.1.42 | Gthg02905 | -
R00734 | p-Hydroxyphenylpyruvic acid + Glutamate <=> Oxoglutaric acid + Tyrosine | cytosol | 2.6.1.1, 2.6.1.5, 2.6.1.9, 2.6.1.57 | Gthg04174 or Gthg02360 or Gthg02387 or Gthg00536 or Gthg03232 or Gthg00466 | -
R01090 | 4-Methyl-2-oxopentanoate + Glutamate <=> Oxoglutaric acid + L-Leucine | cytosol | 2.6.1.6, 2.6.1.42, 2.6.1.67 | Gthg02905 | -
R01214 | 3-Methyl-2-oxobutyric acid + Glutamate <=> Oxoglutaric acid + 2-Amino-3-methylbutyric acid | cytosol | 2.6.1.6, 2.6.1.42 | Gthg02905 | -
R02283 | 2-Acetamido-5-oxopentanoate + Glutamate <=> Oxoglutaric acid + N2-Acetyl-L-ornithine | cytosol | 2.6.1.11 | Gthg00308 | -
R03243 | Imidazole-acetol phosphate + Glutamate <=> Oxoglutaric acid + L-Histidinol phosphate | cytosol | 2.6.1.9 | Gthg02387 | -
R04173 | 3-Phosphonooxypyruvic acid + Glutamate <=> O-Phospho-L-serine + Oxoglutaric acid | cytosol | 2.6.1.52 | Gthg00181 | -
R03013 | L-Histidinol phosphate + H2O <=> L-Histidinol + Orthophosphoric acid | cytosol | 3.1.3.15 | Gthg03039 or Gthg02458 | -
R03443 | N-Acetyl-L-glutamyl 5-phosphate + Reduced nicotinamide adenine dinucleotide phosphate + H+ <=> 2-Acetamido-5-oxopentanoate + NADP+ + Orthophosphoric acid | cytosol | 1.2.1.38 | Gthg00305 | -
R03460 | Shikimate 5-phosphate + Phosphoenolpyruvic acid <=> Orthophosphoric acid + O5-(1-Carboxyvinyl)-3-phosphoshikimate | cytosol | 2.5.1.19 | Gthg02385 | -
R02282 | Glutamate + N2-Acetyl-L-ornithine <=> N-Acetyl-L-glutamate + (S)-2,5-Diaminovaleric acid | cytosol | 2.3.1.35 | Gthg00306 | -
R02649 | N-Acetyl-L-glutamate + tRNA(Glu) <=> N-Acetyl-L-glutamyl 5-phosphate + ADP | cytosol | 2.7.2.8 | Gthg00307 | -
R00551 | L-Arginine + H2O <=> Carbamide + (S)-2,5-Diaminovaleric acid | cytosol | 3.5.3.1 | Gthg03751 | -
R01827 | Glyceraldehyde 3-phosphate + Sedoheptulose 7-phosphate <=> beta-D-Fructose 6-phosphate + D-Erythrose 4-phosphate | cytosol | 2.2.1.2 | Gthg04099 | -
R04779 | tRNA(Glu) + beta-D-Fructose 6-phosphate <=> beta-D-Fructose 1,6-bisphosphate + ADP | cytosol | 2.7.1.11 | Gthg02999 | -
R09780 | D-arabino-3-Hexulose 6-phosphate <=> beta-D-Fructose 1,6-bisphosphate | cytosol | 5.3.1.27 | Gthg00260 | -
R05338 | D-Ribulose 5-phosphate + Formalin <=> D-arabino-3-Hexulose 6-phosphate | cytosol | 4.1.2.43 | Gthg00261 | -
R03260 | O4-Succinyl-L-homoserine + L-Cysteine <=> L-Cystathionine + Butanedionic acid | cytosol | 2.5.1.48 | Gthg00380 | -
R00226 | 2 Pyruvic acid [extraorganism] <=> (2S)-2-Hydroxy-2-methyl-3-oxobutanoate [cytosol] + CO2 [extraorganism] | several | 2.2.1.6 | Gthg02903 or Gthg02904 | -
R03457 | D-erythro-1-(Imidazol-4-yl)glycerol 3-phosphate <=> Imidazole-acetol phosphate + H2O | cytosol | 4.2.1.19 | Gthg03428 | -
R01086 | L-Argininosuccinic acid <=> Fumarate + L-Arginine | cytosol | 4.3.2.1 | Gthg03015 | -
R10404 | S-Adenosylmethionine <=> S-Adenosylhomocysteine | cytosol | 2.1.1.- | Gthg00000 | -
R00194 | S-Adenosylhomocysteine + H2O <=> 6-Aminopurine + S-D-Ribosyl-L-homocysteine | cytosol | 3.2.2.9 | Gthg02773 | -
R01291 | S-D-Ribosyl-L-homocysteine <=> L-2-Amino-4-mercaptobutyric acid + (4S)-4,5-Dihydroxypentan-2,3-dione | cytosol | 4.4.1.21 | Gthg03109 | -
R04405 | Tetrahydropteroyltri-L-glutamate + L-2-Amino-4-mercaptobutyric acid <=> Tetrahydropteroyltri-L-glutamate + Methionine | cytosol | 2.1.1.14 | Gthg00000 | -
R02735 | LL-2,6-Diaminoheptanedioate <=> meso-Diaminoheptanedioate | cytosol | 5.1.1.7 | Gthg03259 | -
R00451 | meso-Diaminoheptanedioate <=> CO2 + 2,6-Diaminohexanoic acid | cytosol | 4.1.1.20 | Gthg02507 or Gthg02508 | -
R01518 | 3-Phosphoglycerate <=> D-Glycerate 2-phosphate | cytosol | 5.4.2.11, 5.4.2.12 | Gthg03407 | -
R00658 | D-Glycerate 2-phosphate <=> H2O + Phosphoenolpyruvic acid | cytosol | 4.2.1.11 | Gthg03406 | -
R00200 | ADP + Phosphoenolpyruvic acid => tRNA(Glu) + Pyruvic acid | cytosol | 2.7.1.40 | Gthg02998 | -
R00480 | tRNA(Glu) + 2-Aminosuccinic acid <=> L-4-Aspartyl phosphate + ADP | cytosol | 2.7.2.4 | Gthg03619 or Gthg02920 or Gthg00802 | -
R02412 | 3,4,5-Trihydroxy-1-cyclohexenecarboxylic acid + tRNA(Glu) <=> Shikimate 5-phosphate + ADP | cytosol | 2.7.1.71 | Gthg02272 | -
R01324 | 2-Hydroxy-1,2,3-propanetricarboxylic acid <=> 1-Hydroxypropane-1,2,3-tricarboxylic acid | cytosol | 4.2.1.3 | Gthg00926 | -
R03509 | N-(5-Phosphoribosyl)anthranilic acid <=> 1-(2-Carboxyphenylamino)-1-deoxy-D-ribulose 5-phosphate | cytosol | 5.3.1.24 | Gthg02390 | -
R03508 | 1-(2-Carboxyphenylamino)-1-deoxy-D-ribulose 5-phosphate <=> (1S,2R)-1-C-(Indol-3-yl)glycerol 3-phosphate + CO2 + H2O | cytosol | 4.1.1.48 | Gthg02391 | -

Subsystem: Biosynthesis of amino acids